Roseibacterium-elongatum (paromita98/RECONSTRUCTION-OF-GENOME-SCALE-METABOLIC-MODEL): 6-gingerol analog biosynthesis (engineered)
Organism: Roseicyclus elongatus
44 reactions and 5 genes.

reaction | equation | compartment | EC | gene rule | PMID
Butanoate:CoA ligase (AMP-forming) | ATP + CoA + Butyrate => PPi + H+ + AMP + Butyryl-CoA | cytosol | 6.2.1.3 | NZ_CP004372_1_176448_174988 | -
Palmitate:CoA ligase (AMP-forming) | ATP + CoA + Palmitate => PPi + H+ + AMP + Palmitoyl-CoA | cytosol | 6.2.1.3 | NZ_CP004372_1_176448_174988 | -
acyl-CoA oxidase (hexadecanoyl-CoA), peroxisomal | O2 + Palmitoyl-CoA => H2O2 + (2E)-Hexadecenoyl-CoA | cytosol | 1.3.3.6 | NZ_CP004372_1_2206599_2205436 | -
4-Coumarate:CoA ligase (AMP-forming) | ATP + CoA + 4-Coumarate => PPi + H+ + AMP + 4-Coumaroyl-CoA | cytosol | 6.2.1.12 | - | -
Caffeate:CoA ligase (AMP-forming) | ATP + CoA + Caffeate => PPi + H+ + AMP + Caffeoyl-CoA | cytosol | 6.2.1.12 | - | -
Ferulate:CoA ligase (AMP-forming) | ATP + CoA + Ferulate => PPi + H+ + AMP + Feruloyl-CoA | cytosol | 6.2.1.34 | NZ_CP004372_1_176562_175000 or NZ_CP004372_1_564909_566279 or NZ_CP004372_1_686528_685026 | -
Sinapate:CoA ligase (AMP-forming) | ATP + CoA + Sinapate => PPi + H+ + AMP + Sinapoyl-CoA | cytosol | 6.2.1.12 | - | -
trans-Cinnamate:CoA ligase (AMP-forming) | ATP + CoA + (E)-Cinnamate => PPi + H+ + AMP + Cinnamoyl-CoA | cytosol | 6.2.1.12 | - | -
4-coumarate:CoA ligase (AMP-forming) | ATP + CoA + 5-Hydroxyferulate => PPi + AMP + 5-Hydroxyferuloyl-CoA | cytosol | 6.2.1.12 | - | -
FACOAL140(ISO) | ATP + CoA + fa1 => PPi + AMP + fa1coa | cytosol | 6.2.1.3 | NZ_CP004372_1_176448_174988 | -
FACOAL150(anteiso) | ATP + CoA + fa4 => PPi + AMP + fa4coa | cytosol | 6.2.1.3 | NZ_CP004372_1_176448_174988 | -
FACOAL150(ISO) | ATP + CoA + fa3 => PPi + AMP + fa3coa | cytosol | 6.2.1.3 | NZ_CP004372_1_176448_174988 | -
FACOAL160(ISO) | ATP + CoA + fa6 => PPi + AMP + fa6coa | cytosol | 6.2.1.3 | NZ_CP004372_1_176448_174988 | -
FACOAL170(anteiso) | ATP + CoA + fa12 => PPi + AMP + fa12coa | cytosol | 6.2.1.3 | NZ_CP004372_1_176448_174988 | -
FACOAL170(ISO) | ATP + CoA + fa11 => PPi + AMP + fa11coa | cytosol | 6.2.1.3 | NZ_CP004372_1_176448_174988 | -
acyl-coenzyme A ligase | ATP + CoA + Myristic acid => PPi + H+ + AMP + Myristoyl-CoA | cytosol | 6.2.1.3 | NZ_CP004372_1_176448_174988 | -
acyl-CoA oxidase | O2 + Myristoyl-CoA => H2O2 + (2E)-Tetradecenoyl-CoA | cytosol | 1.3.3.6 | NZ_CP004372_1_2206599_2205436 | -
fatty-acid-CoA ligase (decanoate transport via vectoral Co-A coupling) | ATP [cytosol] + CoA [cytosol] + H+ [extracellular space] + Decanoate [extracellular space] => PPi [cytosol] + 2 H+ [cytosol] + AMP [cytosol] + Decanoyl-CoA [cytosol] | several | 6.2.1.3 | NZ_CP004372_1_176448_174988 | -
acyl-CoA oxidase (decanoyl-CoA), peroxisomal | O2 + Decanoyl-CoA => H2O2 + (2E)-Decenoyl-CoA | cytosol | 1.3.3.6 | NZ_CP004372_1_2206599_2205436 | -
fatty-acid-CoA ligase (dodecanoate transport via vectoral Co-A coupling) | ATP [cytosol] + CoA [cytosol] + H+ [extracellular space] + ddca [extracellular space] => PPi [cytosol] + 2 H+ [cytosol] + AMP [cytosol] + Lauroyl-CoA [cytosol] | several | 6.2.1.3 | NZ_CP004372_1_176448_174988 | -
acyl-CoA oxidase (dodecanoyl-CoA), peroxisomal | O2 + Lauroyl-CoA => H2O2 + (2E)-Dodecenoyl-CoA | cytosol | 1.3.3.6 | NZ_CP004372_1_2206599_2205436 | -
fatty-acid-CoA ligase (tetradecanoate transport via vectoral Co-A coupling) | ATP [cytosol] + CoA [cytosol] + H+ [extracellular space] + Myristic acid [extracellular space] => PPi [cytosol] + 2 H+ [cytosol] + AMP [cytosol] + Myristoyl-CoA [cytosol] | several | 6.2.1.3 | NZ_CP004372_1_176448_174988 | -
fatty-acid-CoA ligase (tetradecenoate transport via vectoral Co-A coupling) | ATP [cytosol] + CoA [cytosol] + H+ [extracellular space] + tetradecenoate [extracellular space] => PPi [cytosol] + H+ [cytosol] + AMP [cytosol] + Tetradecenoyl-CoA [cytosol] | several | 6.2.1.3 | NZ_CP004372_1_176448_174988 | -
fatty-acid-CoA ligase (hexadecanoate transport via vectoral Co-A coupling) | ATP [cytosol] + CoA [cytosol] + H+ [extracellular space] + Palmitate [extracellular space] => PPi [cytosol] + 2 H+ [cytosol] + AMP [cytosol] + Palmitoyl-CoA [cytosol] | several | 6.2.1.3 | NZ_CP004372_1_176448_174988 | -
fatty-acid-CoA ligase (hexadecenoate transport via vectoral Co-A coupling) | ATP [cytosol] + CoA [cytosol] + H+ [extracellular space] + hexadecenoate [extracellular space] => PPi [cytosol] + H+ [cytosol] + AMP [cytosol] + Hexadecenoyl-CoA [cytosol] | several | 6.2.1.3 | NZ_CP004372_1_176448_174988 | -
fatty-acid-CoA ligase (octadecanoate transport via vectoral Co-A coupling) | ATP [cytosol] + CoA [cytosol] + H+ [extracellular space] + ocdca [extracellular space] => PPi [cytosol] + 2 H+ [cytosol] + AMP [cytosol] + strcoa [cytosol] | several | 6.2.1.3 | NZ_CP004372_1_176448_174988 | -
acyl-CoA oxidase (octadecanoyl-CoA), peroxisomal | H+ + O2 + strcoa => H2O2 + (2E)-Octadecenoyl-CoA | cytosol | 1.3.3.6 | NZ_CP004372_1_2206599_2205436 | -
fatty-acid-CoA ligase (octadecenoate transport via vectoral Co-A coupling) | ATP [cytosol] + CoA [cytosol] + H+ [extracellular space] + octadecenoate [extracellular space] => PPi [cytosol] + H+ [cytosol] + AMP [cytosol] + Octadecenoyl-CoA [cytosol] | several | 6.2.1.3 | NZ_CP004372_1_176448_174988 | -
fatty-acid-CoA ligase (hexanoate transport via vectoral Co-A coupling) | ATP [cytosol] + CoA [cytosol] + H+ [extracellular space] + Hexanoate [extracellular space] => PPi [cytosol] + 2 H+ [cytosol] + AMP [cytosol] + Hexanoyl-CoA [cytosol] | several | 6.2.1.3 | NZ_CP004372_1_176448_174988 | -
fatty-acid-CoA ligase (octanoate transport via vectoral Co-A coupling) | ATP [cytosol] + CoA [cytosol] + H+ [extracellular space] + octanoate [extracellular space] => PPi [cytosol] + 2 H+ [cytosol] + AMP [cytosol] + Octanoyl-CoA [cytosol] | several | 6.2.1.3 | NZ_CP004372_1_176448_174988 | -
octanoyl-CoA ligase | ATP + CoA + octanoate => PPi + H+ + AMP + Octanoyl-CoA | cytosol | 6.2.1.3 | NZ_CP004372_1_176448_174988 | -
fatty-acid--CoA ligase (octadecynoate) | ATP + CoA + octadecynoate => PPi + AMP + Octadecynoyl-CoA | cytosol | 6.2.1.3 | NZ_CP004372_1_176448_174988 | -
acyl-coenzyme A ligase | ATP + CoA + ocdca => PPi + H+ + AMP + strcoa | cytosol | 6.2.1.3 | NZ_CP004372_1_176448_174988 | -
acyl-coenzyme A ligase | ATP + CoA + ddca => PPi + H+ + AMP + Lauroyl-CoA | cytosol | 6.2.1.3 | NZ_CP004372_1_176448_174988 | -
fatty-acid--CoA ligase (decanoate), peroxisomal | ATP + CoA + Decanoate => PPi + H+ + AMP + Decanoyl-CoA | cytosol | 6.2.1.3 | NZ_CP004372_1_176448_174988 | -
fatty-acid--CoA ligase (Iso-C16:1) | ATP + CoA + Fatty acid (Iso-C16:1) <=> PPi + H+ + AMP + Iso-C16:1 CoA | cytosol | 6.2.1.3 | NZ_CP004372_1_176448_174988 | -
fatty-acid--CoA ligase (anteiso-C17:1) | ATP + CoA + Fatty acid (Anteiso-C17:1) <=> PPi + H+ + AMP + Anteiso-C17:1 CoA | cytosol | 6.2.1.3 | NZ_CP004372_1_176448_174988 | -
fatty-acid--CoA ligase (Iso-C17:1) | ATP + CoA + Fatty acid (Iso-C17:1) <=> PPi + H+ + AMP + Iso-C17:1 CoA | cytosol | 6.2.1.3 | NZ_CP004372_1_176448_174988 | -
fatty-acid--CoA ligase (Iso-C14:0) | ATP + CoA + fa1 => PPi + AMP + Iso-C14:0 CoA | cytosol | 6.2.1.3 | NZ_CP004372_1_176448_174988 | -
fatty-acid--CoA ligase (anteiso-C15:0) | ATP + CoA + fa4 => PPi + AMP + Anteiso-C15:0 CoA | cytosol | 6.2.1.3 | NZ_CP004372_1_176448_174988 | -
fatty-acid--CoA ligase (Iso-C15:0) | ATP + CoA + fa3 => PPi + AMP + Iso-C15:0 CoA | cytosol | 6.2.1.3 | NZ_CP004372_1_176448_174988 | -
fatty-acid--CoA ligase (Iso-C16:0) | ATP + CoA + fa6 => PPi + AMP + Iso-C16:0 CoA | cytosol | 6.2.1.3 | NZ_CP004372_1_176448_174988 | -
fatty-acid--CoA ligase (Iso-C17:0) | ATP + CoA + fa11 => PPi + AMP + Iso-C17:0 CoA | cytosol | 6.2.1.3 | NZ_CP004372_1_176448_174988 | -
acyl coa transferase (c18:1(c9)) | ATP + CoA + Oleate => PPi + H+ + AMP + cis-octadec-9-enoyl-coa | cytosol | 6.2.1.3 | NZ_CP004372_1_176448_174988 | -